Alternate Carbon Metabolism in an organism or community that the file does not name
Subsystem of SRR9205724.asm1 (Gibbons-Lab/2021_microbiome_course_data), a genome-scale metabolic model of an organism or community that the file does not name. It holds 138 reactions and 115 genes.
The model file names no subsystems; reactions are grouped by the subsystem or pathway that their identifiers have in BiGG, VMH, KEGG or MetaCyc, so a group may be only a fragment of its pathway.

1. S-Propane-1,2-diol facilitated transport
   (S)-Propane-1,2-diol [extracellular space] <-> (S)-Propane-1,2-diol [cytosol]
   Genes: k141_84_165

2. Lacaldehyde reductase (S-propane-1,2-diol forming), EC 1.1.1.77
   H+ + L-Lactaldehyde + NADH <-> (S)-Propane-1,2-diol + NAD+  (cytosol)
   Genes: k141_102_82 or k141_115_28

3. 1,3-propanediol dehydrogenase
   3-Hydroxypropanal + H+ + NADPH <-> 1,3-Propanediol + NADP+  (cytosol)
   Genes: k141_15_50

4. 2-dehydro-D-gluconate reductase (NADH)
   2-Dehydro-D-gluconate + H+ + NADH -> D-Gluconate + NAD+  (cytosol)
   Genes: k141_10_66 or k141_117_63

5. 5-keto-D-gluconate 5-reductase
   D-Gluconate + NAD+ <-> 5-Dehydro-D-gluconate + H+ + NADH  (cytosol)
   Genes: k141_36_36

6. 5-dehydro-D-gluconate reductase, EC 1.1.1.69
   5-Dehydro-D-gluconate + H+ + NADPH -> D-Gluconate + NADP+  (cytosol)
   Genes: k141_36_36

7. Gluconokinase, EC 2.7.1.12
   ATP + D-Gluconate -> 6-Phospho-D-gluconate + ADP + H+  (cytosol)
   Genes: k141_77_102

8. L-idonate 5-dehydrogenase, EC 1.1.1.264, 1.1.1.366
   5-Dehydro-D-gluconate + H+ + NADH <-> L-Idonate + NAD+  (cytosol)

9. 2-dehydro-D-gluconate reductase (NADPH), EC 1.1.1.215
   2-Dehydro-D-gluconate + H+ + NADPH -> D-Gluconate + NADP+  (cytosol)
   Genes: k141_10_66 or k141_117_63

10. Alpha-amylase
   1,4-alpha-D-glucan -> Maltohexaose  (cytosol)
   Genes: k141_111_10

11. Amylomaltase (maltohexaose), EC 2.4.1.25
   Maltose + Maltohexaose -> D-Glucose + Maltoheptaose  (cytosol)
   Genes: k141_27_9

12. Xylose isomerase, EC 5.3.1.5
   D-Glucose <-> D-Fructose  (cytosol)
   Genes: k141_47_284

13. Hexokinase (D-fructose:ATP), EC 2.7.1.1, 2.7.1.4
   ATP + D-Fructose -> ADP + D-Fructose 6-phosphate + H+  (cytosol)
   Genes: k141_102_100 or k141_124_17 or k141_26_44 or k141_59_7 or k141_90_3

14. Allulose 6-phosphate epimerase, EC 5.1.3.-
   Allulose 6-phosphate <-> D-Fructose 6-phosphate  (cytosol)

15. D-fructose 6-phosphate phosphatase
   D-Fructose 6-phosphate + H2O -> D-Fructose + Phosphate  (cytosol)
   Genes: k141_103_63 or k141_111_19

16. Mannose-6-phosphate isomerase, EC 5.3.1.8
   D-Mannose 6-phosphate <-> D-Fructose 6-phosphate  (cytosol)
   Genes: k141_16_23 or k141_63_22 or k141_67_15

17. Maltodextrin glucosidase (maltoheptaose), EC 3.2.1.20
   H2O + Maltoheptaose -> D-Glucose + Maltohexaose  (cytosol)
   Genes: k141_102_5 or k141_87_1

18. Maltodextrin glucosidase (maltohexaose), EC 3.2.1.20
   H2O + Maltohexaose -> D-Glucose + Maltopentaose  (cytosol)
   Genes: k141_102_5 or k141_87_1

19. Amylomaltase (maltopentaose), EC 2.4.1.25
   Maltose + Maltopentaose -> D-Glucose + Maltohexaose  (cytosol)
   Genes: k141_27_9

20. Maltodextrin phosphorylase (maltohexaose), EC 2.4.1.1
   Maltohexaose + Phosphate <-> D-Glucose 1-phosphate + Maltopentaose  (cytosol)
   Genes: k141_11_8

21. Maltodextrin phosphorylase (maltopentaose), EC 2.4.1.1
   Maltopentaose + Phosphate <-> D-Glucose 1-phosphate + Maltotetraose  (cytosol)
   Genes: k141_11_8

22. Maltodextrin phosphorylase (maltoheptaose), EC 2.4.1.1
   Maltoheptaose + Phosphate <-> D-Glucose 1-phosphate + Maltohexaose  (cytosol)
   Genes: k141_11_8

23. Phosphoglucomutase, EC 5.4.2.2, 5.4.2.5, 5.4.2.8
   D-Glucose 1-phosphate <-> D-Glucose 6-phosphate  (cytosol)
   Genes: k141_117_36 or k141_130_292 or k141_39_115 or k141_92_23

24. Maltooligosyltrehalose synthase (maltohexaose)
   Maltohexaose -> Maltotetraosyltrehalose  (cytosol)

25. Maltooligosyltrehalose trehalohydrolase (maltotetraosyltrehalose)
   H2O + Maltotetraosyltrehalose -> Maltotetraose + Trehalose  (cytosol)
   Genes: k141_96_55

26. Amylomaltase (maltotetraose), EC 2.4.1.25
   Maltose + Maltotetraose -> D-Glucose + Maltopentaose  (cytosol)
   Genes: k141_27_9

27. Maltodextrin glucosidase (maltopentaose), EC 3.2.1.20, 3.2.1.74
   H2O + Maltopentaose -> D-Glucose + Maltotetraose  (cytosol)
   Genes: k141_102_5 or k141_87_1

28. Maltodextrin glucosidase (maltotetraose)
   H2O + Maltotetraose -> D-Glucose + Maltotriose  (cytosol)
   Genes: k141_102_5 or k141_25_2 or k141_87_1

29. Amylomaltase (maltotriose), EC 2.4.1.25
   Maltose + Maltotriose -> D-Glucose + Maltotetraose  (cytosol)
   Genes: k141_27_9

30. Maltodextrin glucosidase (maltotriose), EC 3.2.1.20
   H2O + Maltotriose -> D-Glucose + Maltose  (cytosol)
   Genes: k141_102_5 or k141_103_127 or k141_25_2 or k141_87_1

31. Maltose trehalose isomerase, EC 5.4.99.16
   Trehalose <-> Maltose  (cytosol)
   Genes: k141_102_5 or k141_25_2

32. Maltooligosyltrehalose synthase (maltopentaose)
   Maltopentaose -> Maltotriosyltrehalose  (cytosol)

33. Maltooligosyltrehalose trehalohydrolase (maltotriosyltrehalose)
   H2O + Maltotriosyltrehalose -> Maltotriose + Trehalose  (cytosol)
   Genes: k141_96_55

34. Alpha-amylase (periplasm)
   1,4-alpha-D-glucan -> Maltohexaose  (periplasm)
   Genes: k141_102_5

35. N-acetylmuramate 6-phosphate hydrolase, EC 4.2.1.126
   N-acetylmuramate 6-phosphate + H2O -> N-Acetyl-D-glucosamine 6-phosphate + D-Lactate  (cytosol)
   Genes: k141_84_132

36. N-acetylglucosamine-6-phosphate deacetylase, EC 3.5.1.25
   N-Acetyl-D-glucosamine 6-phosphate + H2O -> Acetate + D-Glucosamine 6-phosphate  (cytosol)
   Genes: k141_102_111 or k141_105_133

37. Glucosamine-6-phosphate deaminase, EC 3.5.99.6
   D-Glucosamine 6-phosphate + H2O -> D-Fructose 6-phosphate + Ammonium  (cytosol)
   Genes: k141_106_11

38. N-acetylmannosamine 6-phosphate epimerase, EC 5.1.3.9
   N-Acetyl-D-mannosamine 6-phosphate <-> N-Acetyl-D-glucosamine 6-phosphate  (cytosol)

39. Alcohol dehydrogenase (methanol), EC 1.1.1.244
   Methanol + NAD+ <-> Formaldehyde + H+ + NADH  (cytosol)
   Genes: k141_102_82 or k141_115_28 or k141_130_11

40. Alcohol dehydrogenase (glycerol), EC 1.1.1.21, 1.1.1.72
   D-Glyceraldehyde + H+ + NADH <-> Glycerol + NAD+  (cytosol)
   Genes: k141_115_28

41. Glycerol kinase, EC 2.7.1.30
   ATP + Glycerol -> ADP + Glycerol 3-phosphate + H+  (cytosol)
   Genes: k141_42_12 or k141_77_102

42. Glycerol-3-phosphate dehydrogenase (NADP), EC 1.1.1.94
   Glycerol 3-phosphate + NADP+ <-> Dihydroxyacetone phosphate + H+ + NADPH  (cytosol)
   Genes: k141_130_288

43. Alkaline phosphatase, EC 3.1.3.1, 3.1.3.2
   Dihydroxyacetone phosphate + H2O -> Dihydroxyacetone + Phosphate  (cytosol)
   Genes: k141_108_44 or k141_56_21

44. Dihydroxyacetone phosphotransferase, EC 2.7.1.121
   Dihydroxyacetone + Phosphoenolpyruvate -> Dihydroxyacetone phosphate + Pyruvate  (cytosol)
   Genes: k141_91_42

45. L-fuculose 1-phosphate aldolase, EC 4.1.2.17
   L-Fuculose 1-phosphate <-> Dihydroxyacetone phosphate + L-Lactaldehyde  (cytosol)
   Genes: k141_128_4

46. Rhamnulose-1-phosphate aldolase, EC 4.1.2.19
   L-Rhamnulose 1-phosphate <-> Dihydroxyacetone phosphate + L-Lactaldehyde  (cytosol)
   Genes: k141_115_29 or k141_115_32

47. Tagatose-bisphosphate aldolase, EC 4.1.2.40
   D-Tagatose 1,6-biphosphate <-> Dihydroxyacetone phosphate + Glyceraldehyde 3-phosphate  (cytosol)
   Genes: k141_96_26

48. 2-dehydro-3-deoxy-6-phosphogalactonate aldolase, EC 4.1.2.21, 4.1.2.55
   2-Dehydro-3-deoxy-D-galactonate 6-phosphate <-> Glyceraldehyde 3-phosphate + Pyruvate  (cytosol)

49. Methylisocitrate lyase, EC 4.1.3.30
   Methylisocitrate <-> Pyruvate + Succinate  (cytosol)
   Genes: k141_17_4

50. 3-oxoacid CoA-transferase (Succinyl-CoA: 3-methylbutanoate)
   3-Methylbutanoic acid + Succinyl-CoA <-> Isovaleryl-CoA + Succinate  (cytosol)
   Genes: k141_87_79

51. 3-Methylbutanoyl-CoA:(acceptor) 2,3-oxidoreductase, EC 1.3.8.4, 1.3.8.7, 1.3.99.10
   FAD + Isovaleryl-CoA <-> 3-Methylbut-2-enoyl-CoA + FADH2  (cytosol)

52. Propanoyl-CoA: succinate CoA-transferase, EC 2.8.3.1
   Propanoyl-CoA + Succinate -> Propionate (n-C3:0) + Succinyl-CoA  (cytosol)
   Genes: k141_87_79

53. Acetate-CoA ligase (ADP-forming), EC 6.2.1.13
   ATP + CoA + Propionate (n-C3:0) -> ADP + Phosphate + Propanoyl-CoA  (cytosol)
   Genes: k141_115_41

54. 2-methylcitrate synthase, EC 2.3.3.5
   H2O + Oxaloacetate + Propanoyl-CoA -> 2-Methylcitrate + CoA + H+  (cytosol)
   Genes: k141_130_236

55. 2-methylcitrate dehydratase, EC 4.2.1.79
   2-Methylcitrate -> Cis-2-Methylaconitate + H2O  (cytosol)

56. 2-methylisocitrate dehydratase, EC 4.2.1.99
   Cis-2-Methylaconitate + H2O <-> Methylisocitrate  (cytosol)
   Genes: k141_130_238

57. Phosphate acetyltransferase, EC 2.3.1.222, 2.3.1.8
   Phosphate + Propanoyl-CoA -> CoA + Propanoyl phosphate  (cytosol)
   Genes: k141_102_11 or k141_130_8

58. Propionate kinase, EC 2.7.2.15
   ADP + Propanoyl phosphate <-> ATP + Propionate (n-C3:0)  (cytosol)
   Genes: k141_102_10

59. Methylmalonyl-CoA mutase
   Succinyl-CoA -> (S)-Methylmalonyl-CoA  (cytosol)
   Genes: k141_130_255

60. Methylmalonyl-CoA decarboxylase, EC 4.1.1.41, 4.1.1.9
   H+ + (S)-Methylmalonyl-CoA -> CO2 + Propanoyl-CoA  (cytosol)
   Genes: k141_96_31

61. Methylmalonyl-CoA epimerase, EC 5.1.99.1
   (R)-Methylmalonyl-CoA <-> (S)-Methylmalonyl-CoA  (cytosol)
   Genes: k141_96_32

62. Methylmalonyl-CoA mutase, EC 5.4.99.2
   Succinyl-CoA -> (R)-Methylmalonyl-CoA  (cytosol)
   Genes: k141_130_255 or (k141_130_255 and k141_130_256)

63. Glycerol-3-phosphatase, EC 3.1.3.2, 3.1.3.21
   Glycerol 3-phosphate + H2O -> Glycerol + Phosphate  (cytosol)
   Genes: k141_111_19

64. Alcohol dehydrogenase (butanol), EC 1.1.1.-
   Butanol + NAD+ <-> Butanal + H+ + NADH  (cytosol)
   Genes: k141_115_28

65. Aldehyde dehydrogenase (butanal, NAD)
   Butanal + H2O + NAD+ -> Butyrate (n-C4:0) + 2 H+ + NADH  (cytosol)

66. Aldehyde dehydrogenase (propanal, NADP)
   H2O + NADP+ + Propanal -> 2 H+ + NADPH + Propionate (n-C3:0)  (cytosol)
   Genes: k141_15_50

67. Allose kinase, EC 2.7.1.55
   D-Allose + ATP -> ADP + D-Allose 6-phosphate + H+  (cytosol)
   Genes: k141_102_100

68. Allose 6-phosphate isomerase, EC 5.3.1.6
   D-Allose 6-phosphate <-> Allulose 6-phosphate  (cytosol)
   Genes: k141_33_63

69. Altronate hydrolase, EC 4.2.1.7
   D-Altronate -> 2-Dehydro-3-deoxy-D-gluconate + H2O  (cytosol)
   Genes: k141_15_1

70. 2-dehydro-3-deoxygluconokinase, EC 2.7.1.178, 2.7.1.45
   2-Dehydro-3-deoxy-D-gluconate + ATP -> 2-Dehydro-3-deoxy-D-gluconate 6-phosphate + ADP + H+  (cytosol)
   Genes: k141_15_3

71. N-acetyl-D-mannosamine kinase, EC 2.7.1.60
   N-Acetyl-D-mannosamine + ATP -> N-Acetyl-D-mannosamine 6-phosphate + ADP + H+  (cytosol)
   Genes: k141_124_17 or k141_38_7

72. L-fucose isomerase, EC 5.3.1.3
   D Arabinose <-> D-Ribulose  (cytosol)
   Genes: k141_42_14

73. L-arabinose isomerase, EC 5.3.1.4, 5.3.1.5
   L-Arabinose <-> L-Ribulose  (cytosol)
   Genes: k141_128_3

74. L-ribulokinase (L-ribulose), EC 2.7.1.16
   ATP + L-Ribulose -> ADP + H+ + L-Ribulose 5-phosphate  (cytosol)
   Genes: k141_115_32 or k141_128_2 or k141_47_285

75. L-ribulose-phosphate 4-epimerase, EC 5.1.3.4
   L-Ribulose 5-phosphate <-> D-Xylulose 5-phosphate  (cytosol)
   Genes: k141_128_4 or k141_39_111

76. 3,5-cyclic-nucleotide phosphodiesterase
   Cyclic diguanosine monophosphate + H2O -> 5-Phosphoguanylyl(3->5)guanosine + H+  (cytosol)
   Genes: k141_10_174 or k141_10_37 or k141_50_27 or k141_51_6 or k141_90_6

77. 2,4-dihydroxyhept-2-ene-1,7-dioic acid aldolase, EC 4.1.2.52
   2,4-Dihydroxyhept-2-enedioate -> Pyruvate + Succinic semialdehyde  (cytosol)

78. 2,5-diketo-D-gluconate reductase
   2,5-diketo-D-gluconate + H+ + NADPH -> 2-Dehydro-L-gulonate + NADP+  (cytosol)
   Genes: k141_50_128

79. 2-Dehydro-L-gulonate reductase to gluconate (NADH)
   2-Dehydro-L-gulonate + H+ + NADH -> D-Gluconate + NAD+  (cytosol)
   Genes: k141_117_63

80. 2-Dehydro-L-gulonate reductase to gluconate (NADPH)
   2-Dehydro-L-gulonate + H+ + NADPH -> D-Gluconate + NADP+  (cytosol)
   Genes: k141_117_63

81. 2-dehydro-L-gulonate reductase (NADH)
   2-Dehydro-L-gulonate + H+ + NADH -> L-Idonate + NAD+  (cytosol)
   Genes: k141_10_66 or k141_117_63

82. 2-dehydro-L-gulonate reductase (NADPH)
   2-Dehydro-L-gulonate + H+ + NADPH -> L-Idonate + NADP+  (cytosol)
   Genes: k141_10_66 or k141_117_63

83. 2,5-diketo-D-gluconate reductase (NADH)
   2,5-diketo-D-gluconate + H+ + NADH -> 5-Dehydro-D-gluconate + NAD+  (cytosol)
   Genes: k141_10_66 or k141_117_63

84. 2,5-diketo-D-gluconate reductase (NADPH), EC 1.1.1.215
   2,5-diketo-D-gluconate + H+ + NADPH -> 5-Dehydro-D-gluconate + NADP+  (cytosol)
   Genes: k141_10_66 or k141_117_63

85. Deoxyribokinase, EC 2.7.1.15
   ATP + Deoxyribose -> 2-Deoxy-D-ribose 5-phosphate + ADP + H+  (cytosol)
   Genes: k141_26_44 or k141_26_45

86. Deoxyribose-phosphate aldolase, EC 4.1.2.4
   2-Deoxy-D-ribose 5-phosphate -> Acetaldehyde + Glyceraldehyde 3-phosphate  (cytosol)
   Genes: k141_36_4 or k141_77_100

87. Aldehyde dehydrogenase (acetaldehyde, NADP), EC 1.2.1.-, 1.2.1.4, 1.2.1.5
   Acetaldehyde + H2O + NADP+ -> Acetate + 2 H+ + NADPH  (cytosol)
   Genes: k141_15_50 or k141_50_77 or k141_93_28

88. D(-)-tartrate dehydratase, EC 4.2.1.81
   D-tartrate -> H2O + Oxaloacetate  (cytosol)
   Genes: k141_27_118

89. D-xylonate dehydratase
   D-Xylonate <-> 2-dehydro-3-deoxy-D-arabinonate + H2O  (cytosol)
   Genes: k141_130_244

90. D-fructose 1-phosphate phosphatase
   D-Fructose 1-phosphate + H2O -> D-Fructose + Phosphate  (cytosol)
   Genes: k141_103_63 or k141_111_19

91. L-fucose isomerase, EC 5.3.1.3
   L-Fucose <-> L-fuculose  (cytosol)
   Genes: k141_42_14

92. L-fuculokinase, EC 2.7.1.51
   ATP + L-fuculose -> ADP + L-Fuculose 1-phosphate + H+  (cytosol)

93. Beta-fructofuranosidase, EC 3.2.1.26
   H2O + Sucrose 6-phosphate -> D-Fructose + D-Glucose 6-phosphate  (cytosol)
   Genes: k141_13_5 or k141_59_5

94. Galactarate dehydratase, EC 4.2.1.42
   D-Galactarate -> 5-Dehydro-4-deoxy-D-glucarate + H2O  (cytosol)
   Genes: k141_15_1

95. 5-dehydro-4-deoxyglucarate aldolase, EC 4.1.2.20
   5-Dehydro-4-deoxy-D-glucarate -> 2-Hydroxy-3-oxopropanoate + Pyruvate  (cytosol)

96. Hydroxypyruvate isomerase, EC 5.3.1.22
   Hydroxypyruvate <-> 2-Hydroxy-3-oxopropanoate  (cytosol)

97. Galactonate dehydratase, EC 4.2.1.140, 4.2.1.6
   D-Galactonate -> 2-Dehydro-3-deoxy-D-galactonate + H2O  (cytosol)

98. 2-dehydro-3-deoxygalactonokinase, EC 2.7.1.178, 2.7.1.58
   2-Dehydro-3-deoxy-D-galactonate + ATP -> 2-Dehydro-3-deoxy-D-galactonate 6-phosphate + ADP + H+  (cytosol)

99. Aldose-1-epimerase, EC 5.1.3.3
   Beta D-Galactose -> D-Galactose  (periplasm)
   Genes: k141_102_171

100. A-galactosidase (melibiose), EC 3.2.1.22
   H2O + Melibiose -> D-Galactose + D-Glucose  (cytosol)
   Genes: k141_102_5 or k141_87_1 or k141_87_43

101. Galactokinase, EC 2.7.1.6
   ATP + D-Galactose <-> ADP + Alpha-D-Galactose 1-phosphate + H+  (cytosol)
   Genes: k141_67_12

102. Galactitol-1-phosphate dehydrogenase, EC 1.1.1.251
   Galactitol 1-phosphate + NAD+ <-> H+ + NADH + D-Tagatose 6-phosphate  (cytosol)
   Genes: k141_102_82

103. Phosphofructokinase, EC 2.7.1.11, 2.7.1.144, 2.7.1.56
   ATP + D-Tagatose 6-phosphate -> ADP + H+ + D-Tagatose 1,6-biphosphate  (cytosol)
   Genes: k141_103_59 or k141_130_229

104. Glucuronate isomerase (D-glucuronate), EC 5.3.1.12
   D-Glucuronate <-> D-Fructuronate  (cytosol)
   Genes: k141_47_254

105. Mannonate oxidoreductase, EC 1.1.1.57
   D-Mannonate + NAD+ <-> D-Fructuronate + H+ + NADH  (cytosol)

106. Glucuronate isomerase (D-galacturonate), EC 5.3.1.12
   D-Galacturonate <-> D-Tagaturonate  (cytosol)
   Genes: k141_47_254

107. Tagaturonate reductase, EC 1.1.1.58
   D-Altronate + NAD+ <-> H+ + NADH + D-Tagaturonate  (cytosol)
   Genes: k141_47_252

108. Hydroxypyruvate reductase (NADH), EC 1.1.1.26, 1.1.1.29, 1.1.1.81
   H+ + Hydroxypyruvate + NADH -> (R)-Glycerate + NAD+  (cytosol)
   Genes: k141_103_54 or k141_10_66 or k141_117_63 or k141_39_79

109. Hydroxypyruvate reductase (NADPH), EC 1.1.1.79, 1.1.1.81
   H+ + Hydroxypyruvate + NADPH -> (R)-Glycerate + NADP+  (cytosol)
   Genes: k141_103_54 or k141_10_66 or k141_117_63

110. Ketoinositol reductase
   2-Inosose + H+ + NADPH -> Myo-Inositol + NADP+  (cytosol)
   Genes: k141_110_54

111. B-galactosidase, EC 3.2.1.108, 3.2.1.23
   H2O + Lactose -> D-Galactose + D-Glucose  (cytosol)
   Genes: k141_100_19 or k141_27_54 or k141_47_46 or k141_76_9

112. B-galactosidase, EC 3.2.1.108, 3.2.1.23
   H2O + Lactose -> D-Galactose + D-Glucose  (periplasm)
   Genes: k141_102_131

113. Lyxose isomerase, EC 5.3.1.-
   L-Lyxose -> L-Xylulose  (cytosol)
   Genes: k141_115_31

114. L-xylulokinase, EC 2.7.1.53
   ATP + L-Xylulose -> ADP + H+ + L-Xylulose 5-phosphate  (cytosol)

115. L-xylulose 5-phosphate 3-epimerase, EC 5.-.-.-, 5.1.3.22
   L-Xylulose 5-phosphate -> L-Ribulose 5-phosphate  (cytosol)

116. Malate decarboxylating oxidoreductase (decarboxylating), EC 1.1.1.83
   D-Malate + NAD+ -> CO2 + NADH + Pyruvate  (cytosol)
   Genes: k141_24_6

117. D-mannonate hydrolyase, EC 4.2.1.8
   D-Mannonate -> 2-Dehydro-3-deoxy-D-gluconate + H2O  (cytosol)
   Genes: k141_50_78 or k141_84_135

118. 2-Oxobutanoate formate lyase, EC 2.3.1.54
   2-Oxobutanoate + CoA -> Formate + Propanoyl-CoA  (cytosol)
   Genes: k141_57_17 or k141_84_143 or (k141_57_17 and k141_57_18) or (k141_84_143 and k141_84_144)

119. Phosphoglycolate phosphatase, EC 3.1.3.18
   2-Phosphoglycolate + H2O -> Glycolate + Phosphate  (cytosol)
   Genes: k141_105_111 or k141_76_45 or k141_77_211

120. Phosphomannomutase, EC 5.4.2.8
   D-Mannose 1-phosphate <-> D-Mannose 6-phosphate  (cytosol)
   Genes: k141_117_36 or k141_39_115

121. Mannose 6-phosphate phosphatase
   H2O + D-Mannose 6-phosphate -> D-Mannose + Phosphate  (cytosol)
   Genes: k141_103_63 or k141_111_19

122. Hexokinase (D-mannose:ATP), EC 2.7.1.1, 2.7.1.7
   ATP + D-Mannose -> ADP + H+ + D-Mannose 6-phosphate  (cytosol)
   Genes: k141_124_17 or k141_90_3

123. Propane-1,2-diol:NADP+ 1-oxidoreductase, EC 1.1.1
   H+ + D-Lactaldehyde + NADPH -> (R)-Propane-1,2-diol + NADP+  (cytosol)
   Genes: k141_50_128

124. Phosphopentomutase, EC 5.4.2.2, 5.4.2.7
   Alpha-D-Ribose 1-phosphate <-> Alpha-D-Ribose 5-phosphate  (cytosol)
   Genes: k141_117_36 or k141_39_115

125. Ribose 5-phosphate phosphatase
   H2O + Alpha-D-Ribose 5-phosphate -> Phosphate + D-Ribose  (cytosol)
   Genes: k141_103_63 or k141_111_19

126. Ribokinase, EC 2.7.1.15
   ATP + D-Ribose -> ADP + H+ + Alpha-D-Ribose 5-phosphate  (cytosol)
   Genes: k141_26_44 or k141_26_45

127. L-rhamnose isomerase, EC 5.3.1.14
   L-Rhamnose <-> L-Rhamnulose  (cytosol)
   Genes: k141_115_31

128. Rhamnulokinase, EC 2.7.1.5
   ATP + L-Rhamnulose -> ADP + H+ + L-Rhamnulose 1-phosphate  (cytosol)
   Genes: k141_115_32

129. Sucrose hydrolyzing enzyme, EC 2.4.1.10, 2.4.1.4, 2.4.1.9, 3.2.1.10, 3.2.1.20, 3.2.1.26, 3.2.1.48
   H2O + Sucrose -> D-Fructose + D-Glucose  (cytosol)
   Genes: k141_102_5 or k141_13_5 or k141_59_5

130. Trehalose-6-phosphate hydrolase, EC 3.2.1.122, 3.2.1.93
   H2O + Alpha,alpha'-Trehalose 6-phosphate -> D-Glucose 6-phosphate + D-Glucose  (cytosol)
   Genes: k141_102_5 or k141_96_55

131. UDP-N-acetyl-D-glucosamine pyrophosphohydrolase (periplasm), EC 3.6.1.45
   H2O + UDP-N-acetyl-D-glucosamine -> N-Acetyl-D-glucosamine 1-phosphate + 2 H+ + UMP  (periplasm)
   Genes: k141_90_13

132. N-acetyl-D-glucosamine 1-phosphatase (periplasm), EC 3.1.3.10
   N-Acetyl-D-glucosamine 1-phosphate + H2O -> N-Acetyl-D-glucosamine + Phosphate  (periplasm)

133. UDPglucose 4-epimerase, EC 5.1.3.2
   UDPglucose <-> UDPgalactose  (cytosol)
   Genes: k141_10_12 or k141_10_173 or k141_130_109 or k141_130_180 or k141_91_66

134. Acyl-CoA dehydrogenase (pentanoyl-CoA)
   FAD + Pentanoyl-CoA <-> FADH2 + Pent-2-enoyl-CoA  (cytosol)
   Genes: k141_24_56

135. Xylose isomerase, EC 5.3.1.5
   D-Xylose <-> D-Xylulose  (cytosol)
   Genes: k141_47_284

136. Xylulokinase, EC 2.7.1.17
   ATP + D-Xylulose -> ADP + H+ + D-Xylulose 5-phosphate  (cytosol)
   Genes: k141_128_2 or k141_47_285 or k141_77_102

137. Phenylacetate-CoA ligase, EC 6.2.1.30
   ATP + CoA + Phenylacetic acid -> AMP + Phenylacetyl-CoA + Diphosphate  (cytosol)
   Genes: k141_63_45

138. Phenylacetyl-CoA thioesterase
   H2O + Phenylacetyl-CoA -> CoA + H+ + Phenylacetic acid  (cytosol)

Genes: k141_84_165, k141_15_50, k141_10_66, k141_117_63, k141_36_36, k141_111_10, k141_102_5, k141_115_41, k141_84_132, k141_102_111, k141_105_133, k141_102_82, k141_115_28, k141_130_11, k141_50_77, k141_93_28, k141_108_44, k141_56_21, k141_102_100, k141_33_63, k141_15_1, k141_27_9, k141_124_17, k141_38_7, k141_42_14, k141_128_3, k141_10_174, k141_10_37, k141_50_27, k141_51_6, k141_90_6, k141_15_3, k141_91_42, k141_50_128, k141_26_44, k141_26_45, k141_36_4, k141_77_100, k141_27_118, k141_130_244, k141_103_63, k141_111_19, k141_128_4, k141_13_5, k141_59_5, k141_130_288, k141_106_11, k141_67_12, k141_102_171, k141_87_1, k141_87_43, k141_42_12, k141_77_102, k141_47_254, k141_90_3, k141_59_7, k141_103_54, k141_39_79, k141_110_54, k141_100_19, k141_27_54, k141_47_46, k141_76_9, k141_102_131, k141_115_31, k141_24_6, k141_16_23, k141_63_22, k141_67_15, k141_17_4, k141_130_236, k141_130_238, k141_103_127, k141_25_2, k141_11_8, k141_96_31, k141_96_32, k141_130_255, k141_130_256, k141_50_78, k141_84_135, k141_96_55, k141_57_17, k141_84_143, k141_57_18, k141_84_144, k141_87_79, k141_63_45, k141_103_59, k141_130_229, k141_105_111, k141_76_45, k141_77_211, k141_117_36, k141_130_292, k141_39_115, k141_92_23, k141_102_10, k141_102_11, k141_130_8, k141_115_32, k141_128_2, k141_47_285, k141_39_111, k141_115_29, k141_47_252, k141_96_26, k141_90_13, k141_10_12, k141_10_173, k141_130_109, k141_130_180, k141_91_66, k141_24_56, k141_47_284